One subsystem of Aliivibrio_sp_A21_bc65_testmultiplegenomes (TheMEMOLab/SalmonMicrobialGenomeAtlas_SMGA), a genome-scale metabolic model of an organism or community that the file does not name: 111 reactions.
The model file names no subsystems; reactions are grouped by the subsystem or pathway that their identifiers have in BiGG, VMH, KEGG or MetaCyc, so a group may be only a fragment of its pathway.

1. DM_atp_c_
   ATP + H2O => H+ + ADP + Phosphate  (cytosol)

Boundary reactions, cytosol, both ways: 4,5-dihydroxy-2,3-pentanedione; Biomass: total.

Boundary reactions, extracellular space, both ways: 1,5-Diaminopentane; Acetate; N-Acetyl-D-glucosamine; Adenosylcobalamin; D-Alanine; L-Alanine; D-Alanyl-D-alanine; S-Adenosyl-L-methionine; Arbutin; L-Arginine; L-Asparagine; L-Aspartate; Biotin; Calcium; Cob(I)alamin; Cadmium; Cellobiose; Cys Gly; Choline; N,N'-diacetylchitobiose; Chloride; CO2; Co2+; L-Carnitine; Cytosine; Copper; L-Cysteine; Deoxycytidine; Ethanol; Fe2+; Iron (Fe3+); Folate; Formate; D-Fructose; Fumarate; Galactitol; D-Glucosamine; D-Glucose; L-Glutamine; L-Glutamate; Glycine; Glycine betaine; Glycerol; Glycerol 3-phosphate; glycys; H+; Hydrogen; H2O; Hexadecanoate (n-C16:0); Mercury charged 2; L-Histidine; Hypoxanthine; L-Isoleucine; Potassium; L-Leucine; L-Lysine; L-Malate; Maltose; Maltohexaose; Maltotriose; D-Mannose; Methanol; D-Methionine; L-Methionine; L-methionine-R-sulfoxide; L-Methionine Sulfoxide; Magnesium; Manganese; D-Mannitol; Sodium; Nicotinate; Ammonium; Nickel; NMN; O2; Octadecanoate (n-C18:0); Ornithine; Oxalate; Pb; L-Phenylalanine; Protoheme; Phosphate; pnto_R; Diphosphate; Phenylpropanoate; ppn; L-Proline; Putrescine; Pyridoxal; D-Ribose; Riboflavin; Salicin; D-Sorbitol; L-Serine; Sulfate; Spermidine; Succinate; Sucrose; Thiamin; L-Threonine; Trehalose; L-Tryptophan; Tetradecanoate (n-C14:0); L-Tyrosine; Uracil; L-Valine; Xanthine; Zinc.

Subsystem: Exchange/demand reaction